Benzoxazinoid biosynthesis in Helicobacter pylori (strain PeCan4)
Subsystem of Path2Models BMID000000140440, a genome-scale metabolic model of Helicobacter pylori (strain PeCan4). It holds 1 reaction and 3 genes.
The model assigns no subsystems; reactions are grouped by the KEGG pathway of their KEGG reaction, so a group may be only a fragment of its pathway. Arrows are two-way because the pipeline did not curate directions.

1. (1S,2R)-1-C-(indol-3-yl)glycerol 3-phosphate D-glyceraldehyde-3-phosphate-lyase, EC 4.1.2.8, 4.2.1.20
   indole + D-glyceraldehyde 3-phosphate <-> (1S,2R)-1-C-(indol-3-yl)glycerol 3-phosphate(2-)  (intracellular)
   Genes: HPPC_06280 or MetaCyc_GH9T_1237_MONOMER or MetaCyc_GH9T_1238_MONOMER